Organism: Homo sapiens
Category: Metabolic

Summary
A triglyceride (TG, triacylglycerol, TAG, or triacylglyceride) is an ester derived from glycerol and three fatty acids. Triglycerides are the main constituents of body fat in humans and other animals, as well as vegetable fat. They are also present in the blood to enable the bidirectional transference of adipose fat and blood glucose from the liver, and are a major component of human skin oils. (Wikipedia) De novo biosynthesis of triglycerides is also known as the phosphatidic acid pathway, and it is mainly associated with the liver and adipose tissue. All membrane-localized enzymes are coloured dark green in the image. First, dihydroxyacetone phosphate (or glycerone phosphate) from glycolysis is used by the cytosolic enzyme glycerol-3-phosphate dehydrogenase [NAD(+)] to synthesize sn-glycerol 3-phosphate. Second, the mitochondrial outer membrane enzyme glycerol-3-phosphate acyltransferase esterifies an acyl-group to the sn-1 position of sn-glycerol 3-phosphate to form 1-acyl-sn-glycerol 3-phosphate (lysophosphatidic acid or LPA). The next three steps are localized to the endoplasmic reticulum membrane. The enzyme 1-acyl-sn-glycerol-3-phosphate acyltransferase converts LPA into phosphatidic acid (1,2-diacyl-sn-glycerol 3-phosphate) by esterifying an acyl-group to the sn-2 position of the glycerol backbone. Next, magnesium-dependent phosphatidate phosphatase catalyzes the conversion of phosphatidic acid into diacylglycerol. Last, the enzyme diacylglycerol O-acyltransferase synthesizes triacylglycerol from diacylglycerol and a fatty acyl-CoA.

Proteins
Glycerol-3-phosphate acyltransferase 1, mitochondrial (GPAM, Q9HCL2); Glycerol-3-phosphate dehydrogenase [NAD(+)], cytoplasmic (GPD1, P21695); 1-acyl-sn-glycerol-3-phosphate acyltransferase alpha (AGPAT1, Q99943); Diacylglycerol O-acyltransferase 1 (DGAT1, O75907); Phosphatidate phosphatase LPIN1 (LPIN1, Q14693)

Metabolites
Coenzyme A; DG(i-21:0/10:0/0:0); Decanoyl-CoA; Dihydroxyacetone phosphate; Glycerol 3-phosphate; Hydrogen Ion; Isoheneicosanoyl-CoA; LPA(i-21:0/0:0); NAD; NADH; PA(i-21:0/10:0); Phosphate; Stearoyl-CoA; TG(i-21:0/10:0/18:0); Water

Reactions and transport
1. NADH + Dihydroxyacetone phosphate + Hydrogen Ion => NAD + Glycerol 3-phosphate; catalyst: Glycerol-3-phosphate dehydrogenase [NAD(+)], cytoplasmic (GPD1)
2. Isoheneicosanoyl-CoA + Glycerol 3-phosphate => Coenzyme A + LPA(i-21:0/0:0); catalyst: Glycerol-3-phosphate acyltransferase 1, mitochondrial (GPAM)
3. LPA(i-21:0/0:0) + Decanoyl-CoA => Coenzyme A + PA(i-21:0/10:0); catalyst: 1-acyl-sn-glycerol-3-phosphate acyltransferase alpha (AGPAT1)
4. PA(i-21:0/10:0) + Water => DG(i-21:0/10:0/0:0) + Phosphate; catalyst: Phosphatidate phosphatase LPIN1 (LPIN1)
5. Stearoyl-CoA + DG(i-21:0/10:0/0:0) => Coenzyme A + TG(i-21:0/10:0/18:0); catalyst: Diacylglycerol O-acyltransferase 1 (DGAT1)

Linked pathways
Glycolysis via Dihydroxyacetone phosphate

References
PMID 18238778, PMID 21873652, PMID 16214399, PMID 8944226, PMID 24549054, PMID 7772607, PMID 14702039, PMID 17974005

Pathway: De Novo Triacylglycerol Biosynthesis TG(i-21:0/10:0/18:0) (SMP0040715, PW041619)